Thioalkalivibrio_SEED_model (Leosair/MetNet), a genome-scale metabolic model of an organism or community that the file does not name: subsystems with one or two reactions
The model file names no subsystems; reactions are grouped by the subsystem or pathway that their identifiers have in BiGG, VMH, KEGG or MetaCyc, so a group may be only a fragment of its pathway.

1. beta-D-Galactosyl-1,4-beta-D-glucosylceramide galactohydrolase, EC 3.2.1.23
   H2O + LacCer <-> Galactose + Glucocerebroside  (cytosol_0)
   Genes: fig.6666666.1085916.peg.3395
2. beta-D-Galactosyl-1,4-beta-D-glucosylceramide galactohydrolase, EC 3.2.1.23
   H2O + LacCer <-> beta D-Galactose + Glucocerebroside  (cytosol_0)
   Genes: fig.6666666.1085916.peg.3395
Subsystem: Sphingolipid metabolism

1. Isochorismate pyruvate-hydrolase, EC 3.3.2.1
   H2O + Isochorismate -> Pyruvate + 2,3-Dihydroxy-2,3-dihydrobenzoate  (cytosol_0)
   Genes: fig.6666666.1085916.peg.2127
2. isochorismate pyruvate lyase salicylate forming, EC 4.2.99.21
   Isochorismate -> Pyruvate + SALC  (cytosol_0)
   Genes: fig.6666666.1085916.peg.2549
Subsystem: Biosynthesis of siderophore group nonribosomal peptides

1. Guanosine aminohydrolase, EC 3.5.4.15
   H2O + H+ + Guanosine <-> NH3 + Xanthosine  (cytosol_0)
   Genes: fig.6666666.1085916.peg.3365
Subsystem: superpathway of purines degradation in plants

1. sn glycerol 3 phosphate ubiquinone 8 oxidoreductase, EC 1.1.5.3, 1.1.99.5
   Glycerol-3-phosphate + Ubiquinone-8 -> Glycerone-phosphate + Ubiquinol-8  (cytosol_0)
   Genes: fig.6666666.1085916.peg.3660
2. anaerobic glycerol 3 phosphate dehydrogenase, EC 1.1.5.3, 1.1.99.5
   Glycerol-3-phosphate + 2-Demethylmenaquinone 8 -> Glycerone-phosphate + 2-Demethylmenaquinol 8  (cytosol_0)
   Genes: fig.6666666.1085916.peg.3660
Subsystem: glycerol-3-phosphate to cytochrome bo oxidase electron transfer

1. diphosphate phosphohydrolase, EC 3.6.1.1
   H2O + PPi -> 2 Phosphate + H+  (cytosol_0)
   Genes: fig.6666666.1085916.peg.1106 or fig.6666666.1085916.peg.512
Subsystem: (aminomethyl)phosphonate degradation

1. rxn03717, EC 1.14.12.-
   NADH + O2 + H+ + Styrene <-> NAD + Styrene cis-glycol  (cytosol_0)
   Genes: fig.6666666.1085916.peg.2749
Subsystem: Styrene degradation

1. CTP:ethanolamine-phosphate cytidylyltransferase, EC 2.7.7.14
   CTP + Ciliatine <-> PPi + H+ + CMPciliatine  (cytosol_0)
   Genes: fig.6666666.1085916.peg.878
Subsystem: Phosphonate and phosphinate metabolism

1. rxn03872, EC 3.1.2.-, 3.7.1.21
   H2O + 6-Oxo-2-hydroxycyclohexane-1-carboxyl-CoA <-> H+ + 3-Hydroxypimelyl-CoA  (cytosol_0)
   Genes: fig.6666666.1085916.peg.529
Subsystem: anaerobic aromatic compound degradation (Thauera aromatica)

1. ammonium-hydroxide:NADP+ oxidoreductase, EC 1.6.6.-, 1.7.1.15, 1.7.1.4
   3 NADH + 5 H+ + Nitrite -> 2 H2O + 3 NAD + NH3  (cytosol_0)
   Genes: fig.6666666.1085916.peg.1016
2. Nitrite reductase NADPH, EC 1.7.1.4
   3 NADPH + 5 H+ + Nitrite -> 2 H2O + 3 NADP + NH3  (cytosol_0)
   Genes: fig.6666666.1085916.peg.1016
Subsystem: Nitrogen metabolism

1. rxn07892, EC 1.14.12.-
   NADH + O2 + H+ + Fluorobenzene <-> NAD + 4-Fluorocyclohexadiene-cis,cis-1,2-diol  (cytosol_0)
   Genes: fig.6666666.1085916.peg.2749
2. rxn07893, EC 1.14.12.-
   NADH + O2 + H+ + Fluorobenzene <-> NAD + 1-Fluorocyclohexadiene-cis,cis-1,2-diol  (cytosol_0)
   Genes: fig.6666666.1085916.peg.2749
Subsystem: Fluorobenzoate degradation

1. N D 1 carboxyethyl beta alanine NAD plus oxidoreductase beta alanine forming, EC 1.5.1.26
   H2O + NAD + beta-Alanopine <-> NADH + Pyruvate + H+ + beta-Alanine  (cytosol_0)
   Genes: fig.6666666.1085916.peg.3598
Subsystem: pyruvate fermentation to opines

1. 2 O 6 phospho alpha D mannosyl D glycerate 6 phosphomannohydrolase, EC 3.2.1.170
   H2O + 2(alpha-D-Mannosyl-6-phosphate)-D-glycerate <-> H+ + Glycerate + D-mannose-6-phosphate  (cytosol_0)
   Genes: fig.6666666.1085916.peg.2424
Subsystem: 2-O-alpha-mannosyl-D-glycerate degradation

1. UDP N acetyl D mannosamine N acetyl beta D glucosaminyldiphosphoundecaprenol beta 1 4 N acetylmannosaminyltransferase, EC 2.4.1.187
   UDP-N-acetyl-D-mannosamine + Undecaprenyl diphospho N-acetyl-glucosamine <-> UDP + N-Acetyl-beta-D-mannosaminyl-1,4-N-acetyl-D- glucosaminyldiphosphoundecaprenol  (cytosol_0)
   Genes: fig.6666666.1085916.peg.1010
Subsystem: poly(ribitol phosphate) wall teichoic acid biosynthesis I (B. subtilis)

1. sucrose sucrose 1 beta D fructosyltransferase, EC 2.4.1.99
   2 Sucrose <-> D-Glucose + 1F-beta-D-Fructosylsucrose  (cytosol_0)
   Genes: fig.6666666.1085916.peg.2063
Subsystem: fructan biosynthesis

1. 3beta-Hydroxyandrost-5-en-17-one 3-sulfate sulfohydrolase, EC 3.1.6.2
   H2O + Dehydroepiandrosterone sulfate <-> Sulfate + H+ + DHA  (cytosol_0)
   Genes: fig.6666666.1085916.peg.2231 or fig.6666666.1085916.peg.3701
Subsystem: Steroid hormone biosynthesis

1. ATP 3 dephospho CoA 5 triphosphoribosyltransferase, EC 2.4.2.52, 2.7.8.25
   ATP + Dephospho-CoA <-> Adenine + 2'-(5''-triphosphoribosyl)-3'-dephospho-CoA  (cytosol_0)
   Genes: fig.6666666.1085916.peg.2230
Subsystem: citrate lyase activation

1. acyl CoA sn glycerol 3 phosphate 1 O acyltransferase, EC 2.3.1.15
   Glycerol-3-phosphate + strcoa -> CoA + 1-octadecanoyl-sn-glycerol 3-phosphate  (cytosol_0)
   Genes: fig.6666666.1085916.peg.90
Subsystem: superpathway of phospholipid biosynthesis I (bacteria)

1. rxn03762, EC 2.5.1.66
   L-Arginine + Glyceraldehyde3-phosphate <-> Phosphate + H+ + L-N2-(2-Carboxyethyl)arginine  (cytosol_0)
   Genes: fig.6666666.1085916.peg.647
Subsystem: Clavulanic acid biosynthesis

1. rxn07488, EC 5.1.3.-
   GDP-L-gulose <-> GDP-L-galactose  (cytosol_0)
   Genes: fig.6666666.1085916.peg.1962
2. rxn07493, EC 2.7.7.-, 2.7.7.69
   Phosphate + H+ + GDP-L-galactose <-> GDP + L-Galactose 1-phosphate  (cytosol_0)
   Genes: fig.6666666.1085916.peg.993
Subsystem: Ascorbate and aldarate metabolism

1. toluene 4 sulfonate NADH oxygen oxidoreductase 3 4 hydroxylating sulfite forming, EC 1.14.12.-
   NADH + O2 + H+ + Tosylate <-> NAD + Sulfite + 4-Methylcatechol  (cytosol_0)
   Genes: fig.6666666.1085916.peg.2749
2. (3S)-3-Hydroxyacyl-CoA:NAD+ oxidoreductase, EC 1.1.1.35
   NAD + (Hydroxymethylphenyl)succinyl-CoA <-> NADH + H+ + Benzoylsuccinyl-CoA  (cytosol_0)
   Genes: fig.6666666.1085916.peg.248 or fig.6666666.1085916.peg.2225 or fig.6666666.1085916.peg.970 or fig.6666666.1085916.peg.460 or fig.6666666.1085916.peg.2715
Subsystem: Toluene degradation

1. rxn07261, EC 2.7.8.1
   CMP + 2 H+ + Plasmenylethanolamine <-> CDPethanolamine + 1-Alkenyl-2-acylglycerol  (cytosol_0)
   Genes: fig.6666666.1085916.peg.628
2. CDPethanolamine 1 alkyl 2 acylglycerol ethanolaminephosphotransferase, EC 2.7.8.1
   CDPethanolamine + 1-Alkyl-2-acylglycerol <-> CMP + 2 H+ + 1-Alkyl-2-acylglycerophosphoethanolamine  (cytosol_0)
   Genes: fig.6666666.1085916.peg.628
Subsystem: Ether lipid metabolism

1. UDP galactose:undecaprenyl-phosphate galactose phosphotransferase, EC 2.7.8.6
   UDP-galactose + Undecaprenylphosphate <-> UMP + alpha-D-Galactosyl-diphosphoundecaprenol  (cytosol_0)
   Genes: fig.6666666.1085916.peg.2945 or fig.6666666.1085916.peg.3650 or fig.6666666.1085916.peg.2607
Subsystem: succinoglycan biosynthesis

1. ornithine racemase, EC 5.1.1.10, 5.1.1.12, 5.1.1.9
   Ornithine <-> D-Ornithine  (cytosol_0)
   Genes: fig.6666666.1085916.peg.2715 or fig.6666666.1085916.peg.248 or fig.6666666.1085916.peg.970 or fig.6666666.1085916.peg.460
2. arginine racemase, EC 5.1.1.9
   L-Arginine <-> D-Arginine  (cytosol_0)
   Genes: fig.6666666.1085916.peg.2715 or fig.6666666.1085916.peg.248 or fig.6666666.1085916.peg.460 or fig.6666666.1085916.peg.970
Subsystem: D-Arginine and D-ornithine metabolism

1. Superoxide:superoxide oxidoreductase, EC 1.15.1.1
   2 H+ + 2 O2- -> O2 + H2O2  (cytosol_0)
   Genes: fig.6666666.1085916.peg.1465
Subsystem: superoxide radicals degradation

1. GTP 7,8-8,9-dihydrolase, EC 3.5.4.16
   H2O + GTP -> Formate + H+ + 7,8-Dihydroneopterin 3'-triphosphate  (cytosol_0)
   Genes: fig.6666666.1085916.peg.526 or fig.6666666.1085916.peg.2054
2. 1,4-dihydroxy-2-naphthoate octaprenyltransferase, EC 2.5.1.74
   Farnesylfarnesylgeraniol + 1-4-Dihydroxy-2-naphthoate -> 2-Demethylmenaquinol 8 + PPi + CO2  (cytosol_0)
   Genes: unknown gene
Subsystem: superpathway of chorismate metabolism

1. Choline sulfate sulfohydrolase, EC 3.1.6.6
   H2O + Choline sulfate -> Sulfate + H+ + Choline  (cytosol_0)
   Genes: fig.6666666.1085916.peg.3701 or fig.6666666.1085916.peg.2231
Subsystem: choline-O-sulfate degradation

1. Taxa 420 11 dien 5alpha ol NADPH oxygen oxidoreductase 13alpha hyroxylating, EC 1.14.13.77
   NADPH + O2 + H+ + Taxa-4(20),11(12)-dien-5alpha-ol <-> H2O + NADP + Taxa-4(20),11(12)-dien-5alpha,13alpha-diol  (cytosol_0)
   Genes: fig.6666666.1085916.peg.1259 or fig.6666666.1085916.peg.1032
Subsystem: Diterpenoid biosynthesis

1. Acetoin racemase, EC 5.1.2.4
   ACTN <-> (S)-Acetoin  (cytosol_0)
   Genes: fig.6666666.1085916.peg.1916
2. Acetoacetate:CoA ligase (AMP-forming), EC 6.2.1.16
   ATP + CoA + Acetoacetate -> PPi + AMP + H+ + Acetoacetyl-CoA  (cytosol_0)
   Genes: (fig.6666666.1085916.peg.2952 or fig.6666666.1085916.peg.476 or fig.6666666.1085916.peg.974 or fig.6666666.1085916.peg.1529) and unknown gene
Subsystem: Butanoate metabolism

1. Farnesyl diphosphate Isopentenyl diphosphate farnesyl cistransferase, EC 2.5.1.-
   Isopentenyldiphosphate + Farnesyldiphosphate -> PPi + H+ + trans,trans,cis-Geranylgeranyl diphosphate  (cytosol_0)
   Genes: fig.6666666.1085916.peg.1667
Subsystem: rubber biosynthesis

1. dimethylallyl-diphosphate:leachianone-G 2''-dimethylallyltransferase, EC 2.5.1.71
   DMAPP + Leachianone G <-> PPi + H+ + Sophoraflavanone G  (cytosol_0)
   Genes: fig.6666666.1085916.peg.1472
Subsystem: sophoraflavanone G biosynthesis

1. dTDP-4-oxo-2,6-dideoxy-D-glucose 3,5-epimerase, EC 5.1.3.-
   dTDP-4-oxo-2,6-dideoxy-D-glucose <-> dTDP-4-oxo-2,6-dideoxy-L-mannose  (cytosol_0)
   Genes: fig.6666666.1085916.peg.1962
Subsystem: Polyketide sugar unit biosynthesis

1. Phosphoenolpyruvate:glycerone phosphotransferase, EC 2.7.1.121
   Phosphoenolpyruvate + Glycerone <-> Pyruvate + Glycerone-phosphate  (cytosol_0)
   Genes: fig.6666666.1085916.peg.1658
Subsystem: glycerol degradation V

1. S-(hydroxymethyl)glutathione:NADP+ oxidoreductase, EC 1.1.1.284
   NADP + S-(Hydroxymethyl)glutathione <-> NADPH + H+ + S-Formylglutathione  (cytosol_0)
   Genes: fig.6666666.1085916.peg.53
Subsystem: formaldehyde oxidation II (glutathione-dependent)

1. rxn11040, EC 1.1.1.343, 1.1.1.44
   NAD + 6-Phospho-D-gluconate <-> NADH + CO2 + D-Ribulose5-phosphate  (cytosol_0)
   Genes: fig.6666666.1085916.peg.580
Subsystem: heterolactic fermentation

1. CTP:N-methylethanolamine-phosphate cytidylyltransferase, EC 2.7.7.57
   CTP + N-Methylethanolamine phosphate <-> PPi + CDP-N-methylethanolamine  (cytosol_0)
   Genes: fig.6666666.1085916.peg.716
Subsystem: superpathway of phospholipid biosynthesis II (plants)

1. S-Adenosyl-L-methionine:8-amino-7-oxononanoate aminotransferase, EC 2.6.1.62
   S-Adenosyl-L-methionine + 8-Amino-7-oxononanoate <-> 7-8-Diaminononanoate + S-Adenosyl-4-methylthio-2-oxobutanoate  (cytosol_0)
   Genes: fig.6666666.1085916.peg.941
Subsystem: Biotin metabolism

1. rxn03740, EC 1.14.12.-
   NADH + O2 + H+ + Ethylenzene <-> NAD + cis-1,2-Dihydro-3-ethylcatechol  (cytosol_0)
   Genes: fig.6666666.1085916.peg.2749
Subsystem: Ethylbenzene degradation

1. Carnitine:NAD+ 3-oxidoreductase, EC 1.1.1.108
   NAD + Carnitine <-> NADH + H+ + 3-Dehydrocarnitine  (cytosol_0)
   Genes: fig.6666666.1085916.peg.1309
Subsystem: L-carnitine degradation II

1. dihydronicotinamide adenine dinucleotide coenzyme Q reductase, EC 1.6.5.2, 1.6.5.3, 1.6.5.9
   NADH + H+ + Ubiquinone-8 -> NAD + Ubiquinol-8  (cytosol_0)
   Genes: fig.6666666.1085916.peg.1132
2. fumarate reductase complex ie FRD involved in anaerobic respiration repressed in aerobic respiration, EC 1.3.5.1, 1.3.99.1
   Succinate + Ubiquinone-8 <-> Fumarate + Ubiquinol-8  (cytosol_0)
   Genes: fig.6666666.1085916.peg.1775 or (unknown gene and fig.6666666.1085916.peg.1777 and unknown genes and fig.6666666.1085916.peg.1776) or (fig.6666666.1085916.peg.1773 and fig.6666666.1085916.peg.1775)
Subsystem: aerobic respiration I (cytochrome c)

1. 3-Ketolactose galactohydrolase, EC 3.2.1.23
   H2O + 3-Ketolactose <-> beta-D-Glucose + 3-Keto-beta-D-galactose  (cytosol_0)
   Genes: fig.6666666.1085916.peg.3395
Subsystem: lactose degradation II

1. 3 Hydroxybutanoate NAD plus oxidoreductase, EC 1.1.1.30
   NAD + (R)-3-Hydroxybutanoate <-> NADH + H+ + Acetoacetate  (cytosol_0)
   Genes: fig.6666666.1085916.peg.3402
2. succinyl CoA acetoacetate CoA transferase, EC 2.8.3.5
   Succinyl-CoA + Acetoacetate <-> Succinate + Acetoacetyl-CoA  (cytosol_0)
   Genes: fig.6666666.1085916.peg.1742 or fig.6666666.1085916.peg.1743
Subsystem: Synthesis and degradation of ketone bodies

1. geranylgeranyl diphosphate isopentenyl diphosphate transtransferase, EC 2.5.1.81
   Isopentenyldiphosphate + Geranylgeranyl diphosphate -> PPi + H+ + pendp  (cytosol_0)
   Genes: fig.6666666.1085916.peg.174
Subsystem: ophiobolin F biosynthesis

1. Carnityl-CoA dehydratse, EC 4.2.1.-, 4.2.1.149
   Carnitinyl-CoA <-> H2O + crotonobetainyl-CoA  (cytosol_0)
   Genes: fig.6666666.1085916.peg.1307
Subsystem: L-carnitine degradation I

1. ATP:selenide, water phosphotransferase, EC 2.7.9.3
   H2O + ATP + Selenide <-> Phosphate + AMP + 2 H+ + Selenophosphate  (cytosol_0)
   Genes: fig.6666666.1085916.peg.749
Subsystem: Selenocompound metabolism

1. Trichloroethanol:NAD+ oxidoreductase, EC 1.1.1.1
   NADH + H+ + Chloral hydrate <-> H2O + NAD + Trichloroethanol  (cytosol_0)
   Genes: fig.6666666.1085916.peg.1769 or fig.6666666.1085916.peg.2626 or fig.6666666.1085916.peg.854
Subsystem: Metabolism of xenobiotics by cytochrome P450

1. CMP N acetylneuraminate alpha N acetylneuraminyl 2 3 beta D galactoside alpha 2 8 N acetylneuraminyltransferase, EC 2.4.99.8
   CMP-N-acetylneuraminate + GM3 <-> CMP + H+ + GD3  (cytosol_0)
   Genes: fig.6666666.1085916.peg.1166
2. D Galactosyl N acetyl D galactosaminyl N acetylneuraminyl D galactosyl D glucosylceramide galactohydrolase, EC 3.2.1.23
   H2O + GM1 <-> Galactose + GM2  (cytosol_0)
   Genes: fig.6666666.1085916.peg.3395
Subsystem: Glycosphingolipid biosynthesis - ganglio series

1. D Fructose 6 phosphate D glyceraldehyde 3 phosphate glycolaldehyde transferase, EC 2.2.1.1
   D-fructose-6-phosphate + Glyceraldehyde3-phosphate <-> D-Xylulose5-phosphate + D-Erythrose4-phosphate  (cytosol_0)
   Genes: fig.6666666.1085916.peg.2000
Subsystem: Carbon fixation in photosynthetic organisms

1. 1-Deoxy-D-xylulose-5-phosphate pyruvate-lyase (carboxylating), EC 2.2.1.7
   Pyruvate + H+ + Glyceraldehyde3-phosphate -> CO2 + 1-deoxy-D-xylulose5-phosphate  (cytosol_0)
   Genes: fig.6666666.1085916.peg.1167
2. ATP thiamine diphosphotransferase, EC 2.7.6.2
   ATP + Thiamin -> TPP + H+ + AMP  (cytosol_0)
   Genes: unknown gene
Subsystem: Thiamine metabolism

1. 2-Isopentenyl-diphosphate:ATP delta2-isopentenyltransferase, EC 2.5.1.-, 2.5.1.112
   ATP + DMAPP <-> PPi + H+ + Isopentenyl-ATP  (cytosol_0)
   Genes: fig.6666666.1085916.peg.1003
2. 2-Isopentenyl-diphosphate:ADP delta2-isopentenyltransferase, EC 2.5.1.-, 2.5.1.112
   ADP + DMAPP <-> PPi + H+ + Isopentenyl-ADP  (cytosol_0)
   Genes: fig.6666666.1085916.peg.1003
Subsystem: Zeatin biosynthesis

1. acyl coenzyme A ligase, EC 6.2.1.3
   ATP + CoA + ocdca -> PPi + AMP + H+ + strcoa  (cytosol_0)
   Genes: fig.6666666.1085916.peg.2952 or fig.6666666.1085916.peg.476 or fig.6666666.1085916.peg.974 or fig.6666666.1085916.peg.1529
2. acyl coenzyme A ligase, EC 6.2.1.3
   ATP + CoA + Myristic acid -> PPi + AMP + H+ + Myristoyl-CoA  (cytosol_0)
   Genes: fig.6666666.1085916.peg.2952 or fig.6666666.1085916.peg.476 or fig.6666666.1085916.peg.1529 or fig.6666666.1085916.peg.974
Subsystem: long-chain fatty acid activation

1. rxn04658, EC 1.2.1.-
   NADPH + H+ + N2-Acetyl-L-aminoadipyl-delta-phosphate -> NADP + Phosphate + N2-Acetyl-L-aminoadipate semialdehyde  (cytosol_0)
   Genes: fig.6666666.1085916.peg.3068
Subsystem: L-lysine biosynthesis V

1. isobutyryl CoA dehydrogenase, EC 1.3.8.-
   FADH2 + Methacrylyl-CoA -> FAD + H+ + Isobutyryl-CoA  (cytosol_0)
   Genes: fig.6666666.1085916.peg.2226
Subsystem: L-valine degradation I

1. 2E 6E farnesyl diphosphate lyase 3E 6E alpha farnesene forming, EC 4.2.3.46
   Farnesyldiphosphate <-> PPi + H+ + alpha-Farnesene  (cytosol_0)
   Genes: fig.6666666.1085916.peg.1808
Subsystem: Sesquiterpenoid and triterpenoid biosynthesis

1. Succinate:(acceptor) oxidoreductase, EC 1.3.99.1
   Fumarate + FADH2 -> FAD + Succinate + H+  (cytosol_0)
   Genes: fig.6666666.1085916.peg.1777 or fig.6666666.1085916.peg.1776 or (fig.6666666.1085916.peg.1773 and fig.6666666.1085916.peg.1775 and unknown gene)
Subsystem: Carbon fixation pathways in prokaryotes

1. biuret amidohydrolase, EC 3.5.1.84
   H2O + Biuret <-> NH3 + Allophanate  (cytosol_0)
   Genes: fig.6666666.1085916.peg.1247 or fig.6666666.1085916.peg.226
Subsystem: Atrazine degradation

1. 2 Oxoglutarate dehydrogenase complex, EC 1.2.1.M9, 1.2.4.2, 1.8.1.4
   NAD + CoA + 2-Oxoglutarate <-> NADH + CO2 + Succinyl-CoA  (cytosol_0)
   Genes: fig.6666666.1085916.peg.1446 or fig.6666666.1085916.peg.1442 or fig.6666666.1085916.peg.1445
Subsystem: superpathway of cytosolic glycolysis (plants), pyruvate dehydrogenase and TCA cycle

1. 5 fluorouridine monophosphate diphosphate phospho alpha D ribosyl transferase, EC 2.4.2.10
   PRPP + 5-FU <-> PPi + 5-Fluorouridine monophosphate  (cytosol_0)
   Genes: fig.6666666.1085916.peg.2856
Subsystem: Drug metabolism - other enzymes

1. UDPglucose:D-glucose-6-phosphate 1-alpha-D-glucosyltransferase, EC 2.4.1.15
   UDP-glucose + D-glucose-6-phosphate <-> UDP + Trehalose 6-phosphate  (cytosol_0)
   Genes: fig.6666666.1085916.peg.31
Subsystem: trehalose biosynthesis I

1. 4-Nitrophenyl phosphate phosphohydrolase, EC 3.1.3.1, 3.1.3.2, 3.1.3.41
   H2O + 4-Nitrophenyl phosphate -> Phosphate + PNP  (cytosol_0)
   Genes: fig.6666666.1085916.peg.2609 or fig.6666666.1085916.peg.2574 or fig.6666666.1085916.peg.3698 or fig.6666666.1085916.peg.3062 or fig.6666666.1085916.peg.2573
2. 4 hydroxybenzoate carboxy lyase phenol forming, EC 4.1.1.61
   H+ + 4-Hydroxybenzoate <-> CO2 + Phenol  (cytosol_0)
   Genes: fig.6666666.1085916.peg.2197
Subsystem: Aminobenzoate degradation

1. ATP:Sedoheptulose 7-phosphate 1-phosphotransferase, EC 2.7.1.11
   ATP + Sedoheptulose7-phosphate <-> ADP + H+ + Sedoheptulose 1,7-bisphosphate  (cytosol_0)
   Genes: fig.6666666.1085916.peg.1356
Subsystem: sedoheptulose bisphosphate bypass

1. D glucose 6 phosphate NADP plus 1 oxidoreductase, EC 1.1.1.363, 1.1.1.49
   NADP + D-glucose-6-phosphate <-> NADPH + H+ + 6-phospho-D-glucono-1-5-lactone  (cytosol_0)
   Genes: fig.6666666.1085916.peg.2490 or fig.6666666.1085916.peg.3027 or fig.6666666.1085916.peg.711
Subsystem: pentose phosphate pathway (oxidative branch) I

1. D arabinose 5 phosphate aldose ketose isomerase, EC 5.3.1.13
   D-Ribulose5-phosphate -> D-Arabinose5-phosphate  (cytosol_0)
   Genes: unknown gene
Subsystem: superpathway of (Kdo)2-lipid A biosynthesis

1. heptosyltransferase I (LPS core synthesis), EC 2.4.-.-
   kdo2-lipid a + ADP-L-glycero-D-manno-heptose + 3 H+ -> heptosyl-kdo2-lipidA + ADP  (cytosol_0)
   Genes: unknown gene
2. heptosyltransferase II (LPS core synthesis), EC 2.-.-.-
   heptosyl-kdo2-lipidA + ADP-L-glycero-D-manno-heptose -> heptosyl-heptosyl-kdo2-lipidA + ADP  (cytosol_0)
   Genes: unknown gene
Subsystem: Lipid A-core biosynthesis (E. coli K-12)

1. 4 methyl 2 oxopentanoate NAD plus oxidoreductase CoA mehtylpropanoylating, EC 1.2.1.25
   CoA + NAD + 4MOP -> CO2 + Isovaleryl-CoA + NADH  (cytosol_0)
   Genes: unknown gene
Subsystem: L-leucine degradation I